De Novo Triacylglycerol Biosynthesis TG(20:0/24:0/22:0) (SMP0152663)

Organism: Bos taurus
Category: Metabolite Pathway / Metabolic
Propagated by homology from SMP0018999

Reactions among these elements
1. Dihydroxyacetone phosphate + NADH => Glycerol 3-phosphate + NAD; catalysed by Glycerol-3-phosphate dehydrogenase [NAD(+)], cytoplasmic (GPD1)
2. Eicosanoyl-CoA + Glycerol 3-phosphate => Coenzyme A + LysoPA(20:0/0:0); catalysed by Glycerol-3-phosphate acyltransferase (GNPAT)
3. LysoPA(20:0/0:0) + Tetracosanoyl-CoA   => Coenzyme A + PA(20:0/24:0); catalysed by 1-Acyl-sn-glycerol-3-phosphate acyltransferase (AGPAT1)
4. PA(20:0/24:0) + Water => DG(20:0/24:0/0:0) + Phosphate; catalysed by Phosphatidate phosphatase
5. DG(20:0/24:0/0:0) + Docosanoyl-CoA => TG(20:0/24:0/22:0) + Coenzyme A; catalysed by Diacylglycerol O-acyltransferase

Proteins
Glycerol-3-phosphate dehydrogenase [NAD(+)], cytoplasmic (GPD1, Q5EA88)

Metabolites
Coenzyme A; DG(20:0/24:0/0:0); Dihydroxyacetone phosphate; Docosanoyl-CoA; Eicosanoyl-CoA; Glycerol 3-phosphate; Hydrogen Ion; LysoPA(20:0/0:0); NAD; NADH; PA(20:0/24:0); Phosphate; Tetracosanoyl-CoA  ; TG(20:0/24:0/22:0); Water

Summary
A triglyceride (TG, triacylglycerol, TAG, or triacylglyceride) is an ester derived from glycerol and three fatty acids. Triglycerides are the main constituents of body fat in humans and other animals, as well as vegetable fat. They are also present in the blood to enable the bidirectional transference of adipose fat and blood glucose from the liver, and are a major component of human skin oils. (Wikipedia) De novo biosynthesis of triglycerides is also known as the phosphatidic acid pathway, and it is mainly associated with the liver and adipose tissue. All membrane-localized enzymes are coloured dark green in the image. First, dihydroxyacetone phosphate (or glycerone phosphate) from glycolysis is used by the cytosolic enzyme glycerol-3-phosphate dehydrogenase [NAD(+)] to synthesize sn-glycerol 3-phosphate. Second, the mitochondrial outer membrane enzyme glycerol-3-phosphate acyltransferase esterifies an acyl-group to the sn-1 position of sn-glycerol 3-phosphate to form 1-acyl-sn-glycerol 3-phosphate (lysophosphatidic acid or LPA). The next three steps are localized to the endoplasmic reticulum membrane. The enzyme 1-acyl-sn-glycerol-3-phosphate acyltransferase converts LPA into phosphatidic acid (1,2-diacyl-sn-glycerol 3-phosphate) by esterifying an acyl-group to the sn-2 position of the glycerol backbone. Next, magnesium-dependent phosphatidate phosphatase catalyzes the conversion of phosphatidic acid into diacylglycerol. Last, the enzyme diacylglycerol O-acyltransferase synthesizes triacylglycerol from diacylglycerol and a fatty acyl-CoA.

References
PMID 16305752, PMID 16276094, PMID 11860120, PMID 19393038, PMID 11827942, PMID 12077321